Pathway: Degradation of aromatic compounds - Pseudomonas mediterranea
KEGG pathway pmed01220
Organism: Pseudomonas mediterranea (Prokaryotes > Bacteria > other Gammaproteobacteria > Pseudomonas)
Derived from the reference map by orthology, which does not show that the pathway is active here.
Class: Pathway map

Homoprotocatechuate degradation, homoprotocatechuate => 2-oxohept-3-enedioate (module M00533, complete in this genome):
Step 1: 3,4-Dihydroxyphenylacetate => 2-Hydroxy-5-carboxymethylmuconate semialdehyde. 3,4-Dihydroxyphenylacetate + Oxygen <=> 2-Hydroxy-5-carboxymethylmuconate semialdehyde (R03303, EC 1.13.11.15). Catalysed by 3,4-dihydroxyphenylacetate 2,3-dioxygenase: hpaD (E3Z27_12220).
Step 2: 2-Hydroxy-5-carboxymethylmuconate semialdehyde => 5-Carboxymethyl-2-hydroxymuconate. 2-Hydroxy-5-carboxymethylmuconate semialdehyde + NAD+ + H2O <=> 5-Carboxymethyl-2-hydroxymuconate + NADH + H+ (R04418, EC 1.2.1.60). Catalysed by 5-carboxymethyl-2-hydroxymuconic-semialdehyde dehydrogenase: hpaE (E3Z27_12225).
Step 3: 5-Carboxymethyl-2-hydroxymuconate <=> 5-Carboxy-2-oxohept-3-enedioate (R04379, EC 5.3.3.10). Catalysed by 5-carboxymethyl-2-hydroxymuconate isomerase: E3Z27_07095, E3Z27_12215.
Step 4: 5-Carboxy-2-oxohept-3-enedioate => 2-Hydroxyhepta-2,4-dienedioate. 5-Carboxy-2-oxohept-3-enedioate <=> 2-Hydroxyhepta-2,4-dienedioate + CO2 (R04380, EC 4.1.1.68). Catalysed by 5-oxopent-3-ene-1,2,5-tricarboxylate decarboxylase / 2-hydroxyhepta-2,4-diene-1,7-dioate isomerase: E3Z27_12230, E3Z27_12235.
Step 5: 2-Hydroxyhepta-2,4-dienedioate => 2-Oxohept-3-enedioate. 2-Oxohept-3-enedioate <=> 2-Hydroxyhepta-2,4-dienedioate (R04134, EC 5.3.3.-). Catalysed by 5-oxopent-3-ene-1,2,5-tricarboxylate decarboxylase / 2-hydroxyhepta-2,4-diene-1,7-dioate isomerase: E3Z27_12230, E3Z27_12235.

Further reactions:
2-Hydroxymuconate <=> gamma-Oxalocrotonate (R03966, EC 5.3.2.6). Catalysed by 4-oxalocrotonate tautomerase: E3Z27_15295.
2-Hydroxy-2,4-pentadienoate => 4-Hydroxy-2-oxopentanoate. 2-Hydroxy-2,4-pentadienoate + H2O <=> 4-Hydroxy-2-oxopentanoate (R02601, EC 4.2.1.80). Catalysed by 2-oxopent-4-enoate/cis-2-oxohex-4-enoate hydratase: E3Z27_14780.
2-Hydroxy-5-methyl-cis,cis-muconate <=> 2-Oxo-5-methyl-cis-muconate (R05389, EC 5.3.2.6). Catalysed by 4-oxalocrotonate tautomerase: E3Z27_15295.
2-Hydroxy-cis-hex-2,4-dienoate => 4-Hydroxy-2-oxohexanoic acid. 2-Hydroxy-cis-hex-2,4-dienoate + H2O <=> 4-Hydroxy-2-oxohexanoic acid (R05864, EC 4.2.1.132). Catalysed by 2-oxopent-4-enoate/cis-2-oxohex-4-enoate hydratase: E3Z27_14780.
trans-Cinnamate => cis-3-(3-Carboxyethenyl)-3,5-cyclohexadiene-1,2-diol. trans-Cinnamate + Oxygen + NADH + H+ <=> cis-3-(3-Carboxyethenyl)-3,5-cyclohexadiene-1,2-diol + NAD+ (R06783, EC 1.14.12.19). Catalysed by 3-phenylpropionate/trans-cinnamate dioxygenase ferredoxin reductase component: E3Z27_11905; 3-phenylpropionate/trans-cinnamate dioxygenase ferredoxin component: E3Z27_11900.
trans-3-Hydroxycinnamate => trans-2,3-Dihydroxycinnamate. trans-3-Hydroxycinnamate + Oxygen + NADH + H+ <=> trans-2,3-Dihydroxycinnamate + H2O + NAD+ (R06787, EC 1.14.13.127). Catalysed by 3-(3-hydroxy-phenyl)propionate hydroxylase: E3Z27_14785.
2-Oxo-2,3-dihydrofuran-5-acetate => 3-Oxoadipate. 2-Oxo-2,3-dihydrofuran-5-acetate + H2O <=> 3-Oxoadipate (R02991, EC 3.1.1.24). Catalysed by 3-oxoadipate enol-lactonase: pcaD (E3Z27_06705), E3Z27_07295.
3,4-Dihydroxybenzoate => 3-Carboxy-cis,cis-muconate. 3,4-Dihydroxybenzoate + Oxygen <=> 3-Carboxy-cis,cis-muconate (R01631, EC 1.13.11.3). Catalysed by protocatechuate 3,4-dioxygenase, alpha subunit: pcaG (E3Z27_06690); protocatechuate 3,4-dioxygenase, beta subunit: pcaH (E3Z27_06685).
3-Carboxy-cis,cis-muconate => 2-Carboxy-2,5-dihydro-5-oxofuran-2-acetate. 2-Carboxy-2,5-dihydro-5-oxofuran-2-acetate <=> 3-Carboxy-cis,cis-muconate (R03307, EC 5.5.1.2). Catalysed by 3-carboxy-cis,cis-muconate cycloisomerase: E3Z27_06700.
2-Carboxy-2,5-dihydro-5-oxofuran-2-acetate => 2-Oxo-2,3-dihydrofuran-5-acetate. 2-Carboxy-2,5-dihydro-5-oxofuran-2-acetate <=> 2-Oxo-2,3-dihydrofuran-5-acetate + CO2 (R03470, EC 4.1.1.44). Catalysed by 4-carboxymuconolactone decarboxylase: E3Z27_04100, pcaC (E3Z27_06710), E3Z27_13010, E3Z27_14220.
4-Hydroxybenzoate => 3,4-Dihydroxybenzoate. 4-Hydroxybenzoate + Oxygen + NADPH + H+ <=> 3,4-Dihydroxybenzoate + NADP+ + H2O (R01298, EC 1.14.13.2). Catalysed by p-hydroxybenzoate 3-monooxygenase: pobA (E3Z27_06325).
Phenol => 4-Hydroxybenzoate. 4-Hydroxybenzoate <=> Phenol + CO2 (R01238, EC 4.1.1.61). Catalysed by flavin prenyltransferase: E3Z27_21620, E3Z27_24800.
epsilon-Caprolactone => 6-Hydroxyhexanoic acid. epsilon-Caprolactone + H2O <=> 6-Hydroxyhexanoic acid (R03751, EC 3.1.1.17). Catalysed by gluconolactonase: E3Z27_14235, E3Z27_17560.
3-(3-Hydroxyphenyl)propanoic acid => 3-(2,3-Dihydroxyphenyl)propanoate. 3-(3-Hydroxyphenyl)propanoic acid + Oxygen + NADH + H+ <=> 3-(2,3-Dihydroxyphenyl)propanoate + H2O + NAD+ (R06786, EC 1.14.13.127). Catalysed by 3-(3-hydroxy-phenyl)propionate hydroxylase: E3Z27_14785.
Phenylpropanoate => cis-3-(Carboxy-ethyl)-3,5-cyclo-hexadiene-1,2-diol. Phenylpropanoate + Oxygen + NADH + H+ <=> cis-3-(Carboxy-ethyl)-3,5-cyclo-hexadiene-1,2-diol + NAD+ (R06782, EC 1.14.12.19). Catalysed by 3-phenylpropionate/trans-cinnamate dioxygenase ferredoxin reductase component: E3Z27_11905; 3-phenylpropionate/trans-cinnamate dioxygenase ferredoxin component: E3Z27_11900.
1-Hydroxymethylnaphthalene => 1-Naphthaldehyde. 1-Hydroxymethylnaphthalene + NAD+ <=> 1-Naphthaldehyde + NADH + H+ (R06917, EC 1.1.1.1). Catalysed by S-(hydroxymethyl)glutathione dehydrogenase / alcohol dehydrogenase: E3Z27_05690; alcohol dehydrogenase, propanol-preferring: E3Z27_11650; alcohol dehydrogenase: yiaY (E3Z27_06840).
(2-Naphthyl)methanol => 2-Naphthaldehyde. (2-Naphthyl)methanol + NAD+ <=> 2-Naphthaldehyde + NADH + H+ (R06927, EC 1.1.1.1). Catalysed by S-(hydroxymethyl)glutathione dehydrogenase / alcohol dehydrogenase: E3Z27_05690; alcohol dehydrogenase, propanol-preferring: E3Z27_11650; alcohol dehydrogenase: yiaY.

Modules complete in this genome:
Homoprotocatechuate degradation, homoprotocatechuate => 2-oxohept-3-enedioate (M00533)
